Path2Models BMID000000140732: Reactions with no subsystem (part 3 of 3)
Organism: Methanococcus maripaludis (strain C5 / ATCC BAA-1333)
334 reactions and 285 genes.

- succinate(2-) + L-glutamine residue ⇌ an ubiquinol + fumarate(2-) in the intracellular. MNXR64189_i (EC 1.3.5.1), encoded by MetaCyc_GJ2R_326_MONOMER or MetaCyc_GJ2R_533_MONOMER.
- (S)-dihydroorotate + L-glutamine residue ⇌ an ubiquinol + orotate in the intracellular. MNXR63948_i (EC 1.3.5.2, 1.3.99.11), encoded by MetaCyc_GJ2R_739_MONOMER.
- orotate + a menaquinol ⇌ (S)-dihydroorotate + a menaquinone in the intracellular. MNXR52443_i (EC 1.3.5.2), encoded by MetaCyc_GJ2R_739_MONOMER.
- succinate(2-) + a menaquinone ⇌ a menaquinol + fumarate(2-) in the intracellular. MNXR52112_i (EC 1.3.5.4), encoded by MetaCyc_GJ2R_533_MONOMER.
- 2 H(+) + H2 + a menaquinone ⇌ 2 H(+) + a menaquinol in the intracellular. MNXR63898_i (EC 1.12.99.6), encoded by MetaCyc_GJ2R_201_MONOMER.
- L-canavanine + fumarate(2-) ⇌ canavaninosuccinate in the intracellular. MNXR22505_i (EC 4.3.2.1), encoded by MetaCyc_GJ2R_1706_MONOMER.
- orotate + an electron-transfer-related quinol ⇌ (S)-dihydroorotate + an electron-transfer-related quinone in the intracellular. MNXR49242_i (EC 1.3.5.2), encoded by MetaCyc_GJ2R_739_MONOMER.
- H(+) + NADH(2-) + an [apo BCAA dehydrogenase E2 protein] N6-lipoyl-L-lysine ⇌ an [apo BCAA dehydrogenase E2 protein] N6-dihydrolipoyl-L-lysine + NAD(+) in the intracellular. MNXR22918_i (EC 1.8.1.4), no gene assigned.
- pyruvate + 2-Hydroxyethyl-ThPP ⇌ H(+) + 2-acetyllactate + Thiamine diphosphate in the intracellular. 2-Acetolactate pyruvate-lyase (carboxylating) (EC 2.2.1.6), encoded by ilvN [MmarC5_0953] or MMARC5_RS04835 [MmarC5_0954] or MMARC5_RS07785 [MmarC5_1534]. KEGG R03050, R04672.
- CO(2) + a 3-oxo-decanoyl-[acp] + holo-[acyl-carrier protein] ⇌ an octanoyl-[acp] + a malonyl-[acp] in the intracellular. MNXR37882_i (EC 2.3.1.41), no gene assigned.
- CO(2) + a 3-oxo-octanoyl-[acp] + holo-[acyl-carrier protein] ⇌ a malonyl-[acp] + a hexanoyl-[acp] in the intracellular. MNXR37881_i (EC 2.3.1.41), no gene assigned.
- H(+) + a 3-oxo-cis-vaccenoyl-[acp] + NADPH ⇌ a (R)-3-hydroxy-cis-vaccenoyl-[acp] + NADP(+) in the intracellular. MNXR23892_i (EC 1.1.1.100), no gene assigned.
- a (R)-3-hydroxy-cis-vaccenoyl-[acp] ⇌ a cis-vaccen-2-enoyl-[acp] + H2O in the intracellular. MNXR23893_i (EC 4.2.1.59), no gene assigned.
- H(+) + a 3-oxo-cis-Δ9-hexadecenoyl-[acp] + NADPH ⇌ a 3R-hydroxy cis Δ9-hexadecenoyl-[acp] + NADP(+) in the intracellular. MNXR20969_i (EC 1.1.1.100), no gene assigned.
- H(+) + a cis-delta21-3-oxo-C40:1-[acp] + NADPH ⇌ a cis-delta21-3-hydroxyC40:1-[acp] + NADP(+) in the intracellular. MNXR64043_i (EC 1.1.1.100), no gene assigned.
- H(+) + a cis-delta19-3-oxo-C38:1-[acp] + NADPH ⇌ a cis-delta19-3-hydroxyC38:1-[acp] + NADP(+) in the intracellular. MNXR64012_i (EC 1.1.1.100), no gene assigned.
- H(+) + a cis-delta17-3-oxo-C36:1-[acp] + NADPH ⇌ a cis-delta17-3-hydroxyC36:1-[acp] + NADP(+) in the intracellular. MNXR64086_i (EC 1.1.1.100), no gene assigned.
- H(+) + a cis-delta15-3-oxo-C34:1-[acp] + NADPH ⇌ a cis-delta15-3-hydroxyC34:1-[acp] + NADP(+) in the intracellular. MNXR64051_i (EC 1.1.1.100), no gene assigned.
- H(+) + a cis-delta13-3-oxo-C32:1-[acp] + NADPH ⇌ a cis-delta13-3-hydroxyC32:1-[acp] + NADP(+) in the intracellular. MNXR64039_i (EC 1.1.1.100), no gene assigned.
- H(+) + a cis-delta11-3-oxo-C30:1-[acp] + NADPH ⇌ a cis-delta11-3-hydroxyC30:1-[acp] + NADP(+) in the intracellular. MNXR64021_i (EC 1.1.1.100), no gene assigned.
- H(+) + a cis-delta9-3-oxo-C28:1-[acp] + NADPH ⇌ a cis-delta9-3-hydroxyC28:1-[acp] + NADP(+) in the intracellular. MNXR64035_i (EC 1.1.1.100), no gene assigned.
- H(+) + a cis-delta7-3-oxo-C26:1-[acp] + NADPH ⇌ a cis-delta7-3-hydroxyC26:1-[acp] + NADP(+) in the intracellular. MNXR64052_i (EC 1.1.1.100), no gene assigned.
- H(+) + a cis-delta5-3-oxo-C24:1-[acp] + NADPH ⇌ a cis-delta5-3-hydroxyC24:1-[acp] + NADP(+) in the intracellular. MNXR64080_i (EC 1.1.1.100), no gene assigned.
- NADPH + a 3-oxo-behenoyl-[acp] ⇌ NADP(+) + a (R)-3-hydroxybehenoyl-[acp] in the intracellular. MNXR24442_i (EC 1.1.1.100), no gene assigned.
- H2O + a trans-docos-2-enoyl-[acp] ⇌ a (R)-3-hydroxybehenoyl-[acp] in the intracellular. MNXR24505_i (EC 4.2.1.-), no gene assigned.
- a stearoyl-[acp] + CoA ⇌ stearoyl-CoA(4-) + holo-[acyl-carrier protein] in the intracellular. RXN3O-5304, encoded by MetaCyc_GJ2R_1055_MONOMER.
- 2 H(+) + ATP + O-phospho-L-serine + tRNA(Cys) ⇌ diphosphate(3-) + O-phospho-L-seryl-tRNACys + AMP in the intracellular. MNXR62201_i (EC 6.1.1.27), encoded by MetaCyc_GJ2R_902_MONOMER.
- H(+) + phosphate + L-cysteinyl-tRNA(Cys) ⇌ O-phospho-L-seryl-tRNACys + hydrogen sulfide in the intracellular. MNXR62202_i (EC 2.5.1.73), encoded by MetaCyc_GJ2R_362_MONOMER.
- a biotinylated [BCCP monomer] + diphosphate(3-) + AMP ⇌ a [biotin-carboxyl-carrier protein monomer] + ATP + biotin in the intracellular. MNXR20176_i (EC 6.3.4.15), encoded by MetaCyc_GJ2R_1580_MONOMER.
- diphosphate(3-) + AMP + MONOMER0-4166 + phosphate ⇌ carbamoyl phosphate(2-) + EG10487-MONOMER + ATP in the intracellular. MNXR24304_i (EC 2.1.3.-), encoded by MetaCyc_GJ2R_1557_MONOMER.
- a carboxy-adenylated small subunit of molybdopterin synthase + diphosphate(3-) ⇌ a small subunit of molybdopterin synthase + ATP in the intracellular. MNXR21418_i (EC 2.7.7.80), no gene assigned.
- 2 a small subunit of molybdopterin synthase + molybdopterin(3-) ⇌ 2 a thiocarboxylated small subunit of molybdopterin synthase + precursor Z + H2O in the intracellular. MNXR63500_i (EC 2.8.1.12), encoded by MetaCyc_GJ2R_367_MONOMER.
- a carboxy-adenylated small subunit of molybdopterin synthase + an [L-cysteine desulfurase]-S-sulfanyl-L-cysteine ⇌ a thiocarboxylated small subunit of molybdopterin synthase + AMP + an L-cysteine desulfurase in the intracellular. MNXR22178_i (EC 2.8.1.11), no gene assigned.
- L-cysteine zwitterion + an L-cysteine desulfurase ⇌ L-alanine zwitterion + an [L-cysteine desulfurase]-S-sulfanyl-L-cysteine in the intracellular. MNXR24160_i (EC 2.8.1.7), no gene assigned.
- thioredoxin + a protein-L-methionine-(S)-S-oxide ⇌ thioredoxin disulfide + H2O + L-methionine zwitterion in the intracellular. MNXR63596_i (EC 1.8.4.11), encoded by MetaCyc_GJ2R_1121_MONOMER.
- H2O + a protein with N-terminal methionine ⇌ L-methionine zwitterion + a peptide in the intracellular. MNXR61744_i (EC 3.4.11.18), encoded by MetaCyc_GJ2R_139_MONOMER.
- protein polypeptide chain ⇌ a peptide in the intracellular. MNXR61742_i (EC 3.4.11.15, 3.4.11.20, 3.4.11.21, 3.4.11.3, 3.4.11.6, 3.4.18.1, 3.4.21.-, 3.4.21.1, 3.4.21.10, 3.4.21.100, 3.4.21.102, 3.4.21.103, 3.4.21.106, 3.4.21.107, 3.4.21.108, 3.4.21.109, 3.4.21.112, 3.4.21.117, 3.4.21.118, 3.4.21.12, 3.4.21.19, 3.4.21.2, 3.4.21.20, 3.4.21.25, 3.4.21.26, 3.4.21.3, 3.4.21.34, 3.4.21.35, 3.4.21.36, 3.4.21.37, 3.4.21.39, 3.4.21.4, 3.4.21.48, 3.4.21.49, 3.4.21.50, 3.4.21.53, 3.4.21.57, 3.4.21.59, 3.4.21.61, 3.4.21.62, 3.4.21.63, 3.4.21.64, 3.4.21.65, 3.4.21.66, 3.4.21.67, 3.4.21.70, 3.4.21.71, 3.4.21.76, 3.4.21.78, 3.4.21.79, 3.4.21.80, 3.4.21.81, 3.4.21.82, 3.4.21.90, 3.4.21.91, 3.4.21.92, 3.4.21.93, 3.4.21.94, 3.4.21.96, 3.4.21.97, 3.4.21.99, 3.4.22.1, 3.4.22.10, 3.4.22.15, 3.4.22.16, 3.4.22.2, 3.4.22.25, 3.4.22.27, 3.4.22.3, 3.4.22.30, 3.4.22.31, 3.4.22.32, 3.4.22.33, 3.4.22.34, 3.4.22.35, 3.4.22.37, 3.4.22.38, 3.4.22.39, 3.4.22.41, 3.4.22.42, 3.4.22.43, 3.4.22.44, 3.4.22.46, 3.4.22.47, 3.4.22.48, 3.4.22.50, 3.4.22.51, 3.4.22.52, 3.4.22.6, 3.4.22.67, 3.4.22.7, 3.4.22.8, 3.4.23.1, 3.4.23.12, 3.4.23.16, 3.4.23.18, 3.4.23.19, 3.4.23.2, 3.4.23.20, 3.4.23.21, 3.4.23.22, 3.4.23.23, 3.4.23.24, 3.4.23.25, 3.4.23.26, 3.4.23.28, 3.4.23.29, 3.4.23.3, 3.4.23.30, 3.4.23.31, 3.4.23.32, 3.4.23.34, 3.4.23.40, 3.4.23.41, 3.4.23.42, 3.4.23.44, 3.4.23.47, 3.4.23.49, 3.4.23.5, 3.4.24.1, 3.4.24.11, 3.4.24.12, 3.4.24.15, 3.4.24.17, 3.4.24.18, 3.4.24.20, 3.4.24.21, 3.4.24.22, 3.4.24.23, 3.4.24.24, 3.4.24.25, 3.4.24.26, 3.4.24.27, 3.4.24.28, 3.4.24.29, 3.4.24.30, 3.4.24.31, 3.4.24.33, 3.4.24.34, 3.4.24.35, 3.4.24.36, 3.4.24.37, 3.4.24.38, 3.4.24.39, 3.4.24.40, 3.4.24.41, 3.4.24.42, 3.4.24.43, 3.4.24.44, 3.4.24.45, 3.4.24.46, 3.4.24.47, 3.4.24.48, 3.4.24.49, 3.4.24.50, 3.4.24.51, 3.4.24.52, 3.4.24.53, 3.4.24.54, 3.4.24.6, 3.4.24.60, 3.4.24.61, 3.4.24.62, 3.4.24.63, 3.4.24.65, 3.4.24.66, 3.4.24.67, 3.4.24.69, 3.4.24.72, 3.4.24.73, 3.4.24.74, 3.4.24.78, 3.4.24.81, 3.4.24.83, 3.4.24.85, 3.4.25.1, 5.3.4.1), encoded by MetaCyc_GJ2R_895_MONOMER or MetaCyc_GJ2R_1442_MONOMER.
- H2O + a O-sialoglycoprotein ⇌ a peptide in the intracellular. MNXR61809_i (EC 3.4.24.57), encoded by MetaCyc_GJ2R_1237_MONOMER.
- 2 Fe(2+) + 2 dioxygen ⇌ 2 Fe(3+) + 2 superoxide in the intracellular. MNXR22215_i, no gene assigned.
- ADP + phosphate + succinyl-CoA ⇌ CoA + succinate(2-) + ATP in the intracellular. MNXR64187_i (EC 6.2.1.5), encoded by MetaCyc_GJ2R_490_MONOMER or MetaCyc_GJ2R_793_MONOMER.
- H2 ⇌ 2 H(+) + 2 e(-) in the intracellular. Reduced ferredoxin:dinitrogen oxidoreductase (ATP-hydrolysing) (EC 1.18.6.1), encoded by MetaCyc_GJ2R_1751_MONOMER. KEGG R00067.
- (2S)-2-isopropylmalate(2-) ⇌ (2R,3S)-3-isopropylmalate(2-) in the intracellular. 3-isopropylmalate dehydratase (EC 4.2.1.33), encoded by MMARC5_RS02215 [MmarC5_0436] or MMARC5_RS07820 [MmarC5_1540] or MetaCyc_GJ2R_102_MONOMER or MetaCyc_GJ2R_447_MONOMER or MetaCyc_GJ2R_1274_MONOMER or MetaCyc_GJ2R_1561_MONOMER. KEGG R10170.
- (S)-4,5-dihydroxypentane-2,3-dione ⇌ (2S,4S)-2-methyl-2,4-dihydroxydihydrofuran-3-one in the intracellular. MNXR20792_i, no gene assigned.
- H2O + (2S,4S)-2-methyl-2,4-dihydroxydihydrofuran-3-one ⇌ (2S,4S)-2-methyl-2,3,3,4-tetrahydroxytetrahydrofuran in the intracellular. MNXR20794_i, no gene assigned.
- (S)-4,5-dihydroxypentane-2,3-dione ⇌ (2R,4S)-2-methyl-2,4-dihydroxydihydrofuran-3-one in the intracellular. MNXR62124_i, no gene assigned.
- H2O + (2R,4S)-2-methyl-2,4-dihydroxydihydrofuran-3-one ⇌ (2R,4S)-2-methyltetrahydrofuran-2,3,3,4-tetrol in the intracellular. MNXR62125_i, no gene assigned.
- beta-D-ribose ⇌ aldehydo-D-ribose in the intracellular. MNXR24255_i, no gene assigned.
- H2O + cytidine ⇌ aldehydo-D-ribose + cytosine in the intracellular. MNXR5507_i (EC 3.2.2.-), no gene assigned.
- beta-D-glucose 1-phosphate(2-) ⇌ alpha-D-glucose 1-phosphate(2-) in the intracellular. MNXR37313_i, no gene assigned.
- limit dextrin + alpha-D-glucose 1-phosphate(2-) ⇌ glycogen + phosphate in the intracellular. MNXR61973_i (EC 2.4.1.1), encoded by MetaCyc_GJ2R_381_MONOMER.
- alpha-maltotetraose + alpha-D-glucose 1-phosphate(2-) ⇌ glycogen + phosphate in the intracellular. MNXR37145_i (EC 2.4.1.1), encoded by MetaCyc_GJ2R_381_MONOMER.
- a long-linear glucan + phosphate ⇌ a long-linear glucan + alpha-D-glucose 1-phosphate(2-) in the intracellular. MNXR37629_i (EC 2.4.1.1), encoded by MetaCyc_GJ2R_381_MONOMER.
- H2O + a long-linear glucan ⇌ a short glucan in the intracellular. MNXR22480_i (EC 3.2.1.1), encoded by MetaCyc_GJ2R_310_MONOMER.
- a linear malto-oligosaccharide + phosphate ⇌ a linear malto-oligosaccharide + alpha-D-glucose 1-phosphate(2-) in the intracellular. MNXR37560_i (EC 2.4.1.1), encoded by MetaCyc_GJ2R_381_MONOMER.
- alpha-D-glucose 1-phosphate(2-) ⇌ a debranched limit dextrin + phosphate in the intracellular. MNXR37839_i (EC 2.4.1.1), encoded by MetaCyc_GJ2R_381_MONOMER.
- H2O + limit dextrin ⇌ alpha-maltotetraose + a debranched limit dextrin in the intracellular. MNXR63884_i (EC 3.2.1.33), no gene assigned.
- alpha-maltotriose + alpha-D-glucose 1-phosphate(2-) ⇌ alpha-maltotetraose + phosphate in the intracellular. MNXR39737_i (EC 2.4.1.1), encoded by MetaCyc_GJ2R_381_MONOMER.
- beta-D-glucose + alpha-maltotetraose ⇌ alpha-maltotriose + beta-maltose in the intracellular. MNXR39730_i (EC 2.4.1.25), no gene assigned.
- linear maltodextrin + alpha-D-glucose ⇌ linear maltodextrin + beta-maltose in the intracellular. MNXR62566_i (EC 2.4.1.25), no gene assigned.
- linear maltodextrin + phosphate ⇌ linear maltodextrin + alpha-D-glucose 1-phosphate(2-) in the intracellular. 1,4-alpha-D-Glucan:orthophosphate alpha-D-glucosyltransferase (EC 2.4.1.1), encoded by MetaCyc_GJ2R_381_MONOMER. KEGG R01821, R06050.
- starch + H2O ⇌ D-glucopyranose + linear maltodextrin + beta-maltose in the intracellular. MNXR62565_i (EC 3.2.1.-), no gene assigned.
- H2O + alpha-maltotriose ⇌ beta-maltose + alpha-D-glucose in the intracellular. MNXR39720_i (EC 3.2.1.20), no gene assigned.
- starch + H2O ⇌ glucose + beta-maltose in the intracellular. MNXR61672_i (EC 3.2.1.1), encoded by MetaCyc_GJ2R_310_MONOMER.
- phosphate + alpha-D-glucose ⇌ alpha-D-glucose 1-phosphate(2-) + alpha-D-glucose in the intracellular. MNXR63885_i (EC 2.4.1.1), encoded by MetaCyc_GJ2R_381_MONOMER.
- H2O + alpha-D-glucose ⇌ alpha-maltopentaose + alpha-D-glucose in the intracellular. MNXR61869_i (EC 3.2.1.1), encoded by MetaCyc_GJ2R_310_MONOMER.
- H2O + alpha-D-glucose ⇌ alpha-maltohexaose + alpha-D-glucose in the intracellular. MNXR61734_i (EC 3.2.1.1, 3.2.1.98), encoded by MetaCyc_GJ2R_310_MONOMER.
- ADP + alpha-D-glucose ⇌ ADP-D-glucose + alpha-D-glucose in the intracellular. MNXR61972_i (EC 2.4.1.21), encoded by MetaCyc_GJ2R_307_MONOMER.
- a tRNA pseudouridine38-40 ⇌ a tRNA uridine38-40 in the intracellular. MNXR48354_i (EC 5.4.99.12), encoded by MetaCyc_GJ2R_596_MONOMER or MetaCyc_GJ2R_1424_MONOMER or MetaCyc_GJ2R_1705_MONOMER.
- H2O + phosphatidylglycerophosphate (1-octadecenoyl(9Z), 2-palmitoyl) ⇌ phosphate + 1-18:1-2-16:0-phosphatidylglycerol in the intracellular. MNXR62919_i (EC 3.1.3.27), encoded by MetaCyc_GJ2R_1859_MONOMER.
- an AP(apurinic or apyrimidinic) site created by glycosylic bond cleavage ⇌ AP site removed from DNA in the intracellular. MNXR19648_i (EC 3.1.21.2), encoded by MetaCyc_GJ2R_1770_MONOMER.
- single-stranded DNA ⇌ a short RNA Segment in the intracellular. MNXR63873_i (EC 2.7.7.-), encoded by MetaCyc_GJ2R_315_MONOMER or MetaCyc_GJ2R_1635_MONOMER or MetaCyc_GJ2R_1710_MONOMER.
- H(+) + N-carbamoylglycine ⇌ hydantoin + H2O in the intracellular. MNXR10991_i (EC 3.5.2.2), encoded by MetaCyc_GJ2R_1634_MONOMER.
- a tRNA pseudouridine55 ⇌ a tRNA uridine55 in the intracellular. MNXR9190_i (EC 5.4.99.25), encoded by MetaCyc_GJ2R_1611_MONOMER.
- H2O + ADP ribose 1'',2''-cyclic phosphate ⇌ H(+) + ADP-D-ribose 1''-phosphate(4-) in the intracellular. MNXR21891_i (EC 3.1.4.-), no gene assigned.
- H2O + ADP-D-ribose 1''-phosphate(4-) ⇌ ADP-D-ribose + phosphate in the intracellular. MNXR9408_i (EC 3.1.3.84), no gene assigned.
- DNA combined with exogenous DNA to form a recombinational junction ⇌ resolution of recombinational junction formation of two intact strands in the intracellular. MNXR19655_i (EC 3.1.22.4), encoded by MetaCyc_GJ2R_1358_MONOMER.
- a tRNA precursor with a 5' extension ⇌ a single-stranded RNA + an uncharged tRNA in the intracellular. MNXR24308_i (EC 3.1.26.5), encoded by MetaCyc_GJ2R_741_MONOMER or MetaCyc_GJ2R_176_MONOMER or MetaCyc_GJ2R_1222_MONOMER.
- a tRNA precursor with a 5' extension and a short 3' extension ⇌ a single-stranded RNA + a tRNA precursor with a short 3' extension in the intracellular. MNXR19665_i (EC 3.1.26.5), encoded by MetaCyc_GJ2R_741_MONOMER or MetaCyc_GJ2R_176_MONOMER or MetaCyc_GJ2R_1222_MONOMER.
- RNase III mRNA processing substrate ⇌ RNase III processing product mRNA + 2 a single-stranded RNA in the intracellular. MNXR19663_i (EC 3.1.26.3), encoded by MetaCyc_GJ2R_52_MONOMER.
- H(+) + serine zwitterion + phosphate ⇌ H(+) + O-phosphonatooxyserine(2-) + H2O in the intracellular. MNXR56429_i (EC 3.1.3.3), encoded by MetaCyc_GJ2R_1080_MONOMER.
- ATP + L-seryl-tRNA(Sec) ⇌ ADP + O-phospho-L-seryl-tRNA(Sec) in the intracellular. MNXR62134_i (EC 2.7.1.164), encoded by MetaCyc_GJ2R_91_MONOMER.
- H(+) + a kanamycin-3-phosphate + ADP ⇌ kanamycins + ATP in the intracellular. MNXR20475_i (EC 2.7.1.95), encoded by MetaCyc_GJ2R_616_MONOMER.
- a C terminal 32 aminoacid peptide + a large subunit of hydrogenase 3 ⇌ a precursor of large subunit of hydrogenase 3 + H2O in the intracellular. MNXR63865_i (EC 3.4.23.51), encoded by MetaCyc_GJ2R_416_MONOMER.
- H2O + Asn-tRNA(Asn) ⇌ 2 H(+) + L-asparagine zwitterion + tRNA(Asn) in the intracellular. MNXR62606_i (EC 3.1.1.29), encoded by MetaCyc_GJ2R_1011_MONOMER.
- H2O + N-substituted aminoacyl-tRNA ⇌ an N-substituted amino acid + polynucleotide in the intracellular. MNXR61873_i (EC 3.1.1.29), encoded by MetaCyc_GJ2R_1011_MONOMER.
- 7-ammoniomethyl-7-deazaguanine + a guanine34 in tRNA ⇌ a 7-aminomethyl-7-deazaguanosine34 in tRNA + guanine in the intracellular. MNXR63854_i (EC 2.4.2.29), encoded by MetaCyc_GJ2R_1010_MONOMER.
- H(+) + queuine + a guanine34 in tRNA ⇌ guanine + queuosine at position 34 of a tRNA in the intracellular. MNXR62085_i (EC 2.4.2.29), encoded by MetaCyc_GJ2R_1010_MONOMER.
- ATP + double-stranded DNA ⇌ a negatively supercoiled DNA + ADP + phosphate in the intracellular. MNXR61838_i (EC 5.99.1.3), encoded by MetaCyc_GJ2R_146_MONOMER or MetaCyc_GJ2R_821_MONOMER.
- a negatively supercoiled DNA ⇌ a relaxed DNA in the intracellular. MNXR20040_i (EC 5.99.1.2), encoded by MetaCyc_GJ2R_794_MONOMER.
- a DNA segment ⇌ a DNA segment in reverse orientation in the intracellular. MNXR24194_i (EC 5.99.1.-), encoded by MetaCyc_GJ2R_1887_MONOMER.
- H(+) + adenosylcobinamide + ADP + phosphate ⇌ 1-amino-propan-2-ol + ATP + adenosylcobyrate in the intracellular. MNXR61842_i (EC 6.3.1.10), encoded by MetaCyc_GJ2R_771_MONOMER.
- H(+) + H2O + 2-(sulfomethyl)thiazolidine-4-carboxylate ⇌ sulfoacetaldehyde + L-cysteine zwitterion in the intracellular. MNXR4863_i, no gene assigned.
- H(+) + GMP(3-) + adenosylcobalamin 5'-phosphate ⇌ adenosylcobinamide-GDP + alpha-ribazole 5'-phosphate(2-) in the intracellular. MNXR11325_i (EC 2.7.8.26), encoded by MetaCyc_GJ2R_758_MONOMER.
- H2O + a tRNA precursor ⇌ mature tRNA + a single-stranded oligoribonucleotide in the intracellular. MNXR61653_i (EC 3.1.26.11), encoded by MetaCyc_GJ2R_726_MONOMER.
- a DNA containing a apyrimidinic site ⇌ a damaged DNA pyrimidine in the intracellular. MNXR24138_i (EC 4.2.99.18), encoded by MetaCyc_GJ2R_594_MONOMER.
- a 3'-terminal unsaturated sugar + a 5'-phosphopolynucleotide ⇌ a DNA containing abasic site in the intracellular. MNXR20028_i (EC 4.2.99.18), encoded by MetaCyc_GJ2R_594_MONOMER.
- H(+) + a 3-D-glucosyl-1,2-diacylglycerol + UDP ⇌ UDP-D-glucose(2-) + 1,2-diacyl-sn-glycerol in the intracellular. MNXR61542_i (EC 2.4.1.157), encoded by MetaCyc_GJ2R_509_MONOMER.
- cellodextrin ⇌ cellulose + H2O in the intracellular. MNXR49662_i (EC 3.2.1.4), encoded by MetaCyc_GJ2R_479_MONOMER.
- peptidylproline (ω = 180) ⇌ peptidylproline (ω = 0) in the intracellular. MNXR49336_i (EC 5.2.1.8), encoded by MetaCyc_GJ2R_411_MONOMER or MetaCyc_GJ2R_466_MONOMER or MetaCyc_GJ2R_1049_MONOMER or MetaCyc_GJ2R_467_MONOMER.
- H2O + adenosylcobalamin 5'-phosphate ⇌ adenosylcobalamin + phosphate in the intracellular. MNXR9339_i (EC 3.1.3.73), no gene assigned.
- ATP + cob(I)yrinate a,c-diamide ⇌ adenosylcob(III)yrinate a,c-diamide + triphosphate(4-) in the intracellular. MNXR62102_i (EC 2.5.1.17), no gene assigned.
- starch + H2O ⇌ a large-branched glucan in the intracellular. MNXR22478_i (EC 3.2.1.1), encoded by MetaCyc_GJ2R_310_MONOMER.
- H(+) + (S)-lactate + GTP ⇌ H(+) + (2S)-2-phospholactate + GDP(2-) in the intracellular. MNXR54908_i, no gene assigned.
- ATP + N-acetyl-L-2-aminoadipate ⇌ N-acetyl-L-2-aminoadipate 6-phosphate + ADP in the intracellular. MNXR22676_i, no gene assigned.
- H2O + N-acetyl-L-lysine ⇌ acetate + L-lysinium(1+) in the intracellular. MNXR22679_i, no gene assigned.
- L-lysinium(1+) ⇌ (R)-β-lysine in the intracellular. MNXR24218_i (EC 5.4.3.-), encoded by MetaCyc_GJ2R_1370_MONOMER.
- H2O + dADP + an oxidized NrdH glutaredoxin-like protein ⇌ ADP + a reduced NrdH glutaredoxin-like protein in the intracellular. MNXR63987_i (EC 1.17.4.-), no gene assigned.
- H2O + dATP + an oxidized flavodoxin ⇌ ATP + a reduced flavodoxin in the intracellular. MNXR24365_i, no gene assigned.
- ATP + protein polypeptide chain ⇌ a phosphoprotein + ADP in the intracellular. ATP:protein phosphotransferase (EC 2.7.1.13, 2.7.11.1, 2.7.11.10, 2.7.11.11, 2.7.11.12, 2.7.11.13, 2.7.11.17, 2.7.11.21, 2.7.11.22, 2.7.11.24, 2.7.11.25, 2.7.11.30, 2.7.11.8, 2.7.11.9, 2.7.12.1, 2.7.12.2), encoded by MetaCyc_GJ2R_1843_MONOMER. KEGG R00162.
- H2O + a protein-L-tyrosine phosphate ⇌ a [protein]-L-tyrosine + phosphate in the intracellular. MNXR20666_i (EC 3.1.3.48), encoded by MetaCyc_GJ2R_1165_MONOMER or MetaCyc_GJ2R_1497_MONOMER.
- an archaeal preflagellin + H2O ⇌ a leader sequence + an archaeal flagellin in the intracellular. MNXR22264_i (EC 3.4.23.52), encoded by MetaCyc_GJ2R_1066_MONOMER.
- a (R)-3-hydroxycerotoyl-[acp] ⇌ a trans-hexacos-2-enoyl-[acp] + H2O in the intracellular. MNXR20822_i (EC 2.3.1.-), no gene assigned.
- a (R)-3-hydroxylignoceroyl-[acp] ⇌ a trans-tetracos-2-enoyl-[acp] + H2O in the intracellular. MNXR24544_i (EC 2.3.1.-), no gene assigned.
- a (R)-3-hydroxyarachidoyl-[acp] ⇌ a trans-eicos-2-enoyl-[acp] + H2O in the intracellular. MNXR24494_i (EC 2.3.1.-), no gene assigned.
- glycine + L-tyrosine zwitterion + L-aspartate(1-) + L-lysinium(1+) + L-threonine zwitterion + L-isoleucine zwitterion + L-leucine zwitterion + L-valine zwitterion + L-argininium(1+) + L-asparagine zwitterion + glutamate(1-) + L-glutamine zwitterion + L-proline + L-histidine zwitterion + L-alanine zwitterion + L-serine + L-cysteine zwitterion + L-methionine zwitterion + L-phenylalanine + L-tryptophan zwitterion + AMP + GMP(3-) + CMP + UMP(2-) + dAMP + dGMP(2-) + dCMP(2-) + dTMP + glycogen + ATP → ADP + phosphate + biomass in the biomass. BIOMASS_REACTION, no gene assigned.
- H(+) + HSO(3)(-) ⇌ HSO(3)(-) in the intracellular. MNXR23192_i, no gene assigned.
- H2O + long chain polyphosphate ⇌ long chain polyphosphate + phosphate in the intracellular. MNXR20341_i (EC 3.6.1.11), encoded by MetaCyc_GJ2R_554_MONOMER.